Aminobenzoate degradation in Zymomonas mobilis subsp. mobilis ATCC 29191
Subsystem of Path2Models BMID000000142373, a genome-scale metabolic model of Zymomonas mobilis subsp. mobilis ATCC 29191. It holds 4 reactions and 3 genes.
The model assigns no subsystems; reactions are grouped by the KEGG pathway of their KEGG reaction, so a group may be only a fragment of its pathway. Arrows are two-way because the pipeline did not curate directions.

1. 4-Nitrophenyl phosphate phosphohydrolase, EC 3.1.3.1, 3.1.3.2, 3.1.3.41
   H2O + 4-nitrophenyl phosphate <-> H(+) + 4-nitrophenolate + phosphate  (intracellular)
   Genes: ZZ6_1075 or ZZ6_1138
   KEGG R03024

2. vanillate:oxygen oxidoreductase (demethylating), EC 1.14.13.82
   H2O + 3,4-dihydroxybenzoate + formaldehyde + NAD(+) <-> H(+) + NADH(2-) + dioxygen + vanillate  (intracellular)
   Genes: ZZ6_0805
   KEGG R05274

3. R07668, EC 2.1.1.-
   H(+) + cob(I)alamin + vanillate <-> 3,4-dihydroxybenzoate + Methylcobalamin  (intracellular)
   Genes: ZZ6_0805
   KEGG R07668

4. RXN-2.c, EC 2.1.1.-
   3,4-dihydroxybenzoate + 5-methyltetrahydrofolate(2-) <-> (6S)-5,6,7,8-tetrahydrofolate + vanillate  (intracellular)
   Genes: ZZ6_0805
   KEGG R10136